One subsystem of Path2Models BMID000000142105, a genome-scale metabolic model of Acidovorax sp. KKS102: 11 reactions and 14 genes.
The model assigns no subsystems; reactions are grouped by the KEGG pathway of their KEGG reaction, so a group may be only a fragment of its pathway. Arrows are two-way because the pipeline did not curate directions.

reaction | equation | compartment | EC | gene rule | PMID
Geranoyl-CoA:carbon-dioxide ligase (ADP-forming) | 2 H(+) + 3-(4-methylpent-3-en-1-yl)pent-2-enedioyl-CoA + ADP + phosphate ⇌ ATP + bicarbonate + Geranoyl-CoA | intracellular | 6.4.1.5 | C380_03315 or C380_03335 | -
R08089 | AH2 + Geranoyl-CoA ⇌ citronellyll-CoA + an oxidized electron acceptor | intracellular | 1.3.99.- | C380_03325 | -
3-(4-methylpent-3-en-1-yl)-pent-2-enedioyl-CoA hydro-lyase | H2O + 3-(4-methylpent-3-en-1-yl)pent-2-enedioyl-CoA ⇌ 3-hydroxy-3-(4-methylpent-3-en-1-yl)glutaryl-CoA(5-) | intracellular | 4.2.1.57 | C380_03330 | -
3-hydroxy-3-(4-methylpent-3-en-1-yl)glutaryl-CoA acetate-lyase (7-methyl-3-oxooct-6-enoyl-CoA-forming) | 4 H(+) + acetate + 7-methyl-3-oxooct-6-enoyl-CoA OK ⇌ 4 H(+) + 3-hydroxy-3-(4-methylpent-3-en-1-yl)glutaryl-CoA(5-) | intracellular | 4.1.3.26, 4.1.3.4 | C380_02500 or C380_08235 or C380_15135 or C380_20495 | -
3-hydroxy-5-methylhex-4-enoyl-CoA hydro-lyase | H2O + (2E)-5-methylhexa-2,4-dienoyl-CoA ⇌ 3-hydroxy-5-methylhex-4-enoyl-CoA | intracellular | 4.2.1.-, 4.2.1.17 | C380_03360 or C380_03410 or C380_12830 or C380_14485 or C380_19765 | -
3-hydroxy-5-methylhex-4-enoyl-CoA:NAD+ oxidoreductase | H(+) + NADH(2-) + 5-methyl-3-oxo-4-hexenoyl-CoA ⇌ 3-hydroxy-5-methylhex-4-enoyl-CoA + NAD(+) | intracellular | 1.1.1.35 | C380_03360 | -
R08087 | H2O + (R)-(+)-citronellal + NAD(+) ⇌ H(+) + H(+) + NADH(2-) + citronellate | intracellular | 1.2.1.- | C380_03310 | -
R08096 | H2O + (S)-(-)-citronellal + NAD(+) ⇌ H(+) + H(+) + NADH(2-) + citronellate | intracellular | 1.2.1.- | C380_03310 | -
alcohol dehydrogenase [NAD(P)+] | (R)-(+)-citronellol + NAD(+) ⇌ H(+) + NADH(2-) + (R)-(+)-citronellal | intracellular | 1.1.1.- | C380_03310 | -
R08084 | H(+) + (R)-(+)-citronellal + NADPH ⇌ NADP(+) + (R)-(+)-citronellol | intracellular | 1.1.1.183 | C380_03310 | -
alcohol dehydrogenase [NAD(P)+] | H(+) + NADH(2-) + (S)-(-)-citronellal ⇌ NAD(+) + (S)-(-)-citronellol | intracellular | 1.1.1.- | C380_03310 | -

Subsystem: Geraniol degradation